# Cardiolipin Biosynthesis CL(20:5(5Z,8Z,11Z,14Z,17Z)/14:0/16:1(9Z)/18:0) (SMP0672759)

Organism: Rattus norvegicus
Category: Metabolite Pathway / Metabolic
Propagated by homology from SMP0229384

## Description
Cardiolipin (CL) is an important component of the inner mitochondrial membrane where it constitutes about 20% of the total lipid composition. It is essential for the optimal function of numerous enzymes that are involved in mitochondrial energy metabolism (Wikipedia). Cardiolipin biosynthesis occurs mainly in the mitochondria, but there also exists an alternative synthesis route for CDP-diacylglycerol that takes place in the endoplasmic reticulum. This second route may supplement this pathway. All membrane-localized enzymes are coloured dark green in the image. First, dihydroxyacetone phosphate (or glycerone phosphate) from glycolysis is used by the cytosolic enzyme glycerol-3-phosphate dehydrogenase [NAD(+)] to synthesize sn-glycerol 3-phosphate. Second, the mitochondrial outer membrane enzyme glycerol-3-phosphate acyltransferase esterifies an acyl-group to the sn-1 position of sn-glycerol 3-phosphate to form 1-acyl-sn-glycerol 3-phosphate (lysophosphatidic acid or LPA). Third, the enzyme 1-acyl-sn-glycerol-3-phosphate acyltransferase converts LPA into phosphatidic acid (PA or 1,2-diacyl-sn-glycerol 3-phosphate) by esterifying an acyl-group to the sn-2 position of the glycerol backbone. PA is then transferred to the inner mitochondrial membrane to continue cardiolipin synthesis. Fourth, magnesium-dependent phosphatidate cytidylyltransferase catalyzes the conversion of PA into CDP-diacylglycerol. Fifth, CDP-diacylglycerol--glycerol-3-phosphate 3-phosphatidyltransferase synthesizes phosphatidylglycerophosphate (PGP). Sixth, phosphatidylglycerophosphatase and protein-tyrosine phosphatase dephosphorylates PGP to form phosphatidylglycerol (PG). Last, cardiolipin synthase catalyzes the synthesis of cardiolipin by transferring a phosphatidyl group from a second CDP-diacylglycerol to PG. It requires a divalent metal cation cofactor.

## References
PMID 15057822, PMID 22673903, PMID 15489334, PMID 15632090